A KEGG organism pathway
Organism: Enterococcus faecium ATCC 8459 = NRRL B-2354 (Prokaryotes > Bacteria > Bacilli > Enterococcus)
Projected from a reference pathway through KEGG orthologs, so not all of it need apply to this organism.

Interactions and regulation (reference wiring, genes placed by orthology)
- M7W_2199 [iscS]/M7W_714 [iscS] activates M7W_2198 [thiI].

Genes
- M7W_2199: Cysteine desulfurase [K04487; EC 2.8.1.7]
- M7W_714: Cysteine desulfurase [K04487; EC 2.8.1.7]
- M7W_718: tRNA-specific 2-thiouridylase MnmA [K00566; EC 2.8.1.13]
- M7W_2198: tRNA S(4)U 4-thiouridine synthase (former ThiI) [K03151; EC 2.8.1.4]

This pathway is Sulfur relay system - Enterococcus faecium ATCC 8459 = NRRL B-2354.
KEGG pathway efm04122
Class: Genetic Information Processing > Folding, sorting and degradation
